A KEGG organism pathway
Organism: Rhodococcus sp. H-CA8f (Prokaryotes > Bacteria > Actinomycetota > Rhodococcus)
Genes are placed on KEGG's reference pathway by orthology. The organism may not use every step.
Only part of this genome's gene assignments is listed here.

[Reactions]
(6Z,9Z,12Z,15Z,18Z,21Z)-Tetracosahexaenoyl-CoA => (2E,6Z,9Z,12Z,15Z,18Z,21Z)-Tetracosaheptaenoyl-CoA. (6Z,9Z,12Z,15Z,18Z,21Z)-Tetracosahexaenoyl-CoA + Oxygen <=> (2E,6Z,9Z,12Z,15Z,18Z,21Z)-Tetracosaheptaenoyl-CoA + Hydrogen peroxide (R07934, EC 1.3.3.6). Catalysed by acyl-CoA oxidase: CPI83_20870.
(6Z,9Z,12Z,15Z,18Z)-Tetracosapentaenoyl-CoA => (2E,6Z,9Z,12Z,15Z,18Z)-Tetracosahexaenoyl-CoA. (6Z,9Z,12Z,15Z,18Z)-Tetracosapentaenoyl-CoA + Oxygen <=> (2E,6Z,9Z,12Z,15Z,18Z)-Tetracosahexaenoyl-CoA + Hydrogen peroxide (R07950, EC 1.3.3.6). Catalysed by acyl-CoA oxidase: CPI83_20870.
Palmitoyl-CoA => Hexadecanoic acid. Palmitoyl-CoA + H2O <=> CoA + Hexadecanoic acid (R01274, EC 3.1.2.20). Catalysed by acyl-CoA thioesterase II: CPI83_05780, CPI83_07745, CPI83_13350, tesB (CPI83_15500), CPI83_15510.
Octadecanoyl-[acyl-carrier protein] => Oleoyl-[acyl-carrier protein]. Octadecanoyl-[acyl-carrier protein] + 2 Reduced ferredoxin + Oxygen + 2 H+ <=> Oleoyl-[acyl-carrier protein] + 2 Oxidized ferredoxin + 2 H2O (R03370, EC 1.14.19.2). Catalysed by acyl-[acyl-carrier protein] desaturase: CPI83_06275.

This pathway is Biosynthesis of unsaturated fatty acids - Rhodococcus sp. H-CA8f.
KEGG pathway rhoh01040
Class: Metabolism > Lipid metabolism
